# Biotin-Carboxyl Carrier Protein Assembly (SMP0362116, PW367945)

Organism: Escherichia coli O157:H7 str. EC4115
Category: Metabolite Pathway / Metabolic
Propagated by homology from SMP0002079

## Description
The assembly of a biotin-carboxyl carrier protein starts with a biotin carboxyl carrier protein monomer interacting with an ATP, and a biotin through a biotin -acetyl-coa-carboxylase ligase resulting in the release of a hydrogen ion, an AMP, a diphosphate and a biotynylated BCCP monomer. The latter compound reacts spontaneously to create a biotinylated BCCP dimer. This compound in turn reacts with a hydrogen carbonate and an ATP driven biotin carboxylase resulting in the release of ADP, a hydrogen Ion , a phosphate and a carboxylated biotinylated BCCP dimer. This complex can be degraded by reacting with water, an acetyl0CoA, and an ATP driven acetyl-CoA carboxyltransferase resulting in the release of a hydrogen ion, a phosphate, an ADP, a malonyl-CoA and a biotynylated BCCP dimer

## References
PMID 3899863, PMID 3536662, PMID 8265357, PMID 3040739, PMID 3040734, PMID 9205837, PMID 1355089, PMID 9339543, PMID 9278503, PMID 1682920, PMID 1370469, PMID 2660106, PMID 2575489